# Cardiolipin Biosynthesis CL(10:0/14:1(11Z)/16:0/22:1(9Z)) (PW004329)

Organism: Saccharomyces cerevisiae S288C
Source: YMDB

## Proteins
Probable 1-acyl-sn-glycerol-3-phosphate acyltransferase (SLC1, YDL052C, P33333); Glycerol-3-phosphate O-acyltransferase 1 (GPT1, YBL011W, P32784); Glycerol-3-phosphate O-acyltransferase 2 (GPT2, YKR067W, P36148); Lysophospholipid acyltransferase (ALE1, YOR175C, Q08548); CDP-diacylglycerol--glycerol-3-phosphate 3-phosphatidyltransferase (PGS1, YCL004W, P25578); Phosphatidate cytidylyltransferase (CDS1, YBR029C, P38221); Cardiolipin synthase (CRD1, YDL142C, Q07560); Lipase 5 (TGL5, YOR081C, Q12043); Lipase 4 (TGL4, YKR089C, P36165); Phosphatidylglycerophosphatase GEP4, mitochondrial (GEP4, YHR100C, P38812); Taz1p (N1NWI7); Cld1p (N1P9W4); Mitochondrial distribution and morphology protein 35 (MDM35, YKL053C-A, O60200); Mitochondrial distribution and morphology protein 10 (MDM10, YAL010C, P18409); Maintenance of mitochondrial morphology protein 1 (MMM1, YLL006W, P41800); Mitochondrial distribution and morphology protein 34 (MDM34, YGL219C, P53083); Phosphatidate cytidylyltransferase, mitochondrial (TAM41, YGR046W, P53230); Protein UPS1, mitochondrial (UPS1, YLR193C, Q05776); Lysophosphatidic acid:oleoyl-CoA acyltransferase 1 (LOA1, YPR139C, Q06508); Mitochondrial distribution and morphology protein 12 (MDM12, YOL009C, Q92328)

## Metabolites
Coenzyme A; Glycerol 3-phosphate; Pyrophosphate; LPA(16:0/0:0); Cytidine triphosphate; Palmityl-CoA; Dihydroxyacetone phosphate; Cytidine monophosphate; NADPH; NADP; hexadec-2-enoyl-CoA; palmitoyl-CoA; hydron; water; phosphate; PA(16:0/16:1(9Z)); CL(10:0/14:1(11Z)/16:0/22:1(9Z)); 1-MLCL(0:0/16:0/16:0/16:0); 2-MLCL(16:0/16:0/16:0/0:0); CDP-DG(10:0/14:1(11Z)); CDP-DG(16:0/22:1(9Z)); PA(10:0/14:1(11Z)); PGP(16:0/16:0); PG(16:0/16:0); Glycerone phosphate

## Reactions of these enzymes among the pathway's metabolites
1. PA(10:0/14:1(11Z)) + Hydrogen Ion + Cytidine triphosphate => Pyrophosphate + CDP-DG(10:0/14:1(11Z)); enzyme: Phosphatidate cytidylyltransferase (CDS1), Phosphatidate cytidylyltransferase, mitochondrial (TAM41)
2. CDP-DG(10:0/14:1(11Z)) + Glycerol 3-phosphate => PGP(16:0/16:0) + Hydrogen Ion + Cytidine monophosphate; enzyme: CDP-diacylglycerol--glycerol-3-phosphate 3-phosphatidyltransferase (PGS1)
3. PGP(16:0/16:0) + water => phosphate + PG(16:0/16:0); enzyme: Phosphatidylglycerophosphatase GEP4, mitochondrial (GEP4)
4. PG(16:0/16:0) + CDP-DG(16:0/22:1(9Z)) => Cytidine monophosphate + Hydrogen Ion + CL(10:0/14:1(11Z)/16:0/22:1(9Z)); enzyme: Cardiolipin synthase (CRD1)
5. CL(10:0/14:1(11Z)/16:0/22:1(9Z)) => 1-MLCL(0:0/16:0/16:0/16:0); enzyme: Cld1p (N1P9W4)
6. 2-MLCL(16:0/16:0/16:0/0:0) => CL(10:0/14:1(11Z)/16:0/22:1(9Z)); enzyme: Taz1p (N1NWI7)